PWY-8086-GS in an organism or community that the file does not name
Subsystem of filtered-Reactions.tbl (DriesClose/Validation-PaRMMoSaHN), a genome-scale metabolic model of an organism or community that the file does not name. It holds 8 reactions and 9 genes.

- NAD + L-Lactate <=> H+ + Pyruvate + NADH in the cytosol. (S)-Lactate:NAD+ oxidoreductase (EC 1.1.1.27), encoded by MAHDIM_02510 or MAHDIM_02850 or MAHDIM_06440 or MAHDIM_07580. KEGG R00703; MetaNetX MNXR101040.
- Pyruvate + ATP + H2CO3 => Phosphate + H+ + ADP + Oxaloacetate in the cytosol. Pyruvate:carbon-dioxide ligase (ADP-forming) (EC 6.4.1.1), encoded by MAHDIM_03765. KEGG R00344; MetaNetX MNXR102391.
- NAD + 3-Mercaptolactate <=> H+ + NADH + Mercaptopyruvate in the cytosol. 3-Mercaptolactate:NAD+ oxidoreductase (EC 1.1.1.27), encoded by MAHDIM_02510 or MAHDIM_02850 or MAHDIM_06440 or MAHDIM_07580. KEGG R03104; MetaNetX MNXR107949.
- Fumarate + Menaquinol 8 => Succinate + Menaquinone 8 in the cytosol. fumarate reductase (EC 1.3.5.4), encoded by (MAHDIM_02485 or MAHDIM_07070 or MAHDIM_07075) and MAHDIM_06420.
- Fumarate [cytosol] + mql7 [extracellular space] <=> Succinate [cytosol] + Menaquinone 7 [extracellular space]. succinate dehydrogenase (menaquinol 7:0 proton) (EC 1.3.5.4), encoded by (MAHDIM_02485 or MAHDIM_07070 or MAHDIM_07075) and MAHDIM_06420.
- Fumarate + 2-Demethylmenaquinol 8 => Succinate + 2-Demethylmenaquinone 8 in the cytosol. fumarate reductase (EC 1.3.5.4), encoded by (MAHDIM_02485 or MAHDIM_07070 or MAHDIM_07075) and MAHDIM_06420.
- Fumarate + Menaquinol6 => Succinate + Menaquinone6 in the cytosol. fumarate reductase (EC 1.3.5.4), encoded by (MAHDIM_02485 or MAHDIM_07070 or MAHDIM_07075) and MAHDIM_06420.
- Fumarate [cytosol] + methymenaquinol 7 [extracellular space] => Succinate [cytosol] + methylmenaquinone 7 [extracellular space]. succinate dehydrogenase (methylmenaquinol 7: 0proton) (EC 1.3.5.4), encoded by (MAHDIM_02485 or MAHDIM_07070 or MAHDIM_07075) and MAHDIM_06420.

Genes: MAHDIM_03765, MAHDIM_02510, MAHDIM_02850, MAHDIM_06440, MAHDIM_07580, MAHDIM_02485, MAHDIM_07070, MAHDIM_07075, MAHDIM_06420